C_beijerinckii_791 (DriesClose/Validation-PaRMMoSaHN): L-tyrosine degradation I
Organism: an organism or community that the file does not name
3 reactions and 4 genes.

1. L-Tryptophan:2-oxoglutarate aminotransferase (rxn00483_c0), EC 2.6.1.1, 2.6.1.57, 2.6.1.27
   2-Oxoglutarate + L-Tryptophan ⇌ L-Glutamate + Indolepyruvate  (cytosol)
   Genes: HFBJIN_09260 or HFBJIN_21080 or HFBJIN_22180
   KEGG R00684; MetaNetX MNXR104947

2. 5-Hydroxy-L-tryptophan:2-oxoglutarate aminotransferase (rxn01947_c0), EC 2.6.1.1, 2.6.1.57, 2.6.1.27
   2-Oxoglutarate + 5-Hydroxy-L-tryptophan ⇌ L-Glutamate + 5-Hydroxyindolepyruvate  (cytosol)
   Genes: HFBJIN_09260 or HFBJIN_21080 or HFBJIN_22180
   MetaNetX MNXR107675

3. 4-fumarylacetoacetate fumarylhydrolase (rxn00993_c0), EC 3.7.1.2
   H2O + Fumarylacetoacetate → H+ + Fumarate + Acetoacetate  (cytosol)
   Genes: HFBJIN_25360